A KEGG organism pathway
Organism: Staphylococcus epidermidis PM221 (Prokaryotes > Bacteria > Bacilli > Staphylococcus)
Projected from a reference pathway through KEGG orthologs, so not all of it need apply to this organism.

Genes
SEB_00224: large subunit ribosomal protein L1 [K02863]
SEB_00225: large subunit ribosomal protein L10 [K02864]
SEB_00223: large subunit ribosomal protein L11 [K02867]
SEB_01803: large subunit ribosomal protein L13 [K02871]
SEB_01825: large subunit ribosomal protein L14 [K02874]
SEB_01816: large subunit ribosomal protein L15 [K02876]
SEB_01828: large subunit ribosomal protein L16 [K02878]
SEB_01808: large subunit ribosomal protein L17 [K02879]
SEB_01819: large subunit ribosomal protein L18 [K02881]
SEB_00896: large subunit ribosomal protein L19 [K02884]
SEB_01377: large subunit ribosomal protein L20 [K02887]
SEB_01353: large subunit ribosomal protein L21 [K02888]
SEB_01830: large subunit ribosomal protein L22 [K02890]
SEB_01833: large subunit ribosomal protein L23 [K02892]
SEB_01824: large subunit ribosomal protein L24 [K02895]
SEB_02277: large subunit ribosomal protein L25 [K02897]
SEB_01351: large subunit ribosomal protein L27 [K02899]
SEB_00879: large subunit ribosomal protein L28 [K02902]
SEB_01827: large subunit ribosomal protein L29 [K02904]
SEB_01835: large subunit ribosomal protein L3 [K02906]
SEB_01817: large subunit ribosomal protein L30 [K02907]
SEB_01729: large subunit ribosomal protein L31 [K02909]
SEB_00806: large subunit ribosomal protein L32 [K02911]
SEB_01257: LSU ribosomal protein L33p [K02913]
SEB_02410: large subunit ribosomal protein L34 [K02914]
SEB_01378: large subunit ribosomal protein L35 [K02916]
SEB_01812: large subunit ribosomal protein L36 [K02919]
SEB_01834: large subunit ribosomal protein L4 [K02926]
SEB_01823: large subunit ribosomal protein L5 [K02931]
SEB_01820: large subunit ribosomal protein L6 [K02933]
SEB_00226: large subunit ribosomal protein L7/L12 [K02935]
SEB_00015: large subunit ribosomal protein L9 [K02939]
SEB_01187: small subunit ribosomal protein S1 [K02945]
SEB_01836: small subunit ribosomal protein S10 [K02946]
SEB_01810: small subunit ribosomal protein S11 [K02948]
SEB_00231: small subunit ribosomal protein S12 [K02950]
SEB_01811: small subunit ribosomal protein S13 [K02952]
SEB_01042: SSU ribosomal protein S14p (S29e) [K02954]
SEB_01822: SSU ribosomal protein S14p (S29e) [K02954]
SEB_00929: small subunit ribosomal protein S15 [K02956]
SEB_00893: small subunit ribosomal protein S16 [K02959]
SEB_01826: small subunit ribosomal protein S17 [K02961]
SEB_02365: small subunit ribosomal protein S18 [K02963]
SEB_01831: small subunit ribosomal protein S19 [K02965]
SEB_00912: small subunit ribosomal protein S2 [K02967]
SEB_01293: small subunit ribosomal protein S20 [K02968]
SEB_01283: small subunit ribosomal protein S21 [K02970]
SEB_01829: small subunit ribosomal protein S3 [K02982]
SEB_01420: small subunit ribosomal protein S4 [K02986]
SEB_01818: small subunit ribosomal protein S5 [K02988]
SEB_02367: small subunit ribosomal protein S6 [K02990]
SEB_00232: small subunit ribosomal protein S7 [K02992]
SEB_01821: small subunit ribosomal protein S8 [K02994]
SEB_01802: small subunit ribosomal protein S9 [K02996]
SEB_00230: large subunit ribosomal protein L7A [K07590]

This pathway is Ribosome - Staphylococcus epidermidis PM221.
KEGG pathway sepp03010
Class: Genetic Information Processing > Translation
